One subsystem of HNC47_without_fbc (Kange2014/dGSMEF), a genome-scale metabolic model of an organism or community that the file does not name: 4 reactions and 4 genes.
The model file names no subsystems; reactions are grouped by the subsystem or pathway that their identifiers have in BiGG, VMH, KEGG or MetaCyc, so a group may be only a fragment of its pathway.

1. Glyoxalate carboligase, EC 4.1.1.47
   H+ + 2 Glyoxylate → 2-Hydroxy-3-oxopropanoate + CO2  (cytosol)
   Genes: HNC47_00482

2. Glycerate kinase, EC 2.7.1.31
   (R)-Glycerate + ATP → H+ + ADP + 3-Phospho-D-glycerate  (cytosol)
   Genes: HNC47_00488

3. Glycolate dehydrogenase (NAD), EC 1.1.1.26, 1.1.1.29, 1.1.1.79
   H+ + Glyoxylate + NADH → Glycolate + NAD+  (cytosol)
   Genes: HNC47_03470 or HNC47_01033

4. Glycolate dehydrogenase (NADP), EC 1.1.1.79
   H+ + NADPH + Glyoxylate → Glycolate + NADP+  (cytosol)
   Genes: HNC47_01033 or HNC47_03470

Subsystem: Glyoxylate Metabolism